Andres (Talon-Jost/SynCom): rosmarinic acid biosynthesis II
Organism: an organism or community that the file does not name
5 reactions and 19 genes.

reaction | equation | compartment | EC | gene rule | PMID
Phenyllactate:NAD+ oxidoreductase | NAD + PLCT ⇌ H+ + NADH + Phenylpyruvate | cytosol | 1.1.1.110, 1.1.1.222 | gnl_DSMZ_unitig_0_quiver_consensus_5118263_5119129 | -
Phenyllactate:NADP+ oxidoreductase | NADP + PLCT ⇌ H+ + NADPH + Phenylpyruvate | cytosol | 1.1.1.110, 1.1.1.222 | gnl_DSMZ_unitig_0_quiver_consensus_5118263_5119129 | -
3,4-Dihydroxy-L-phenylalanine:2-oxoglutarate aminotransferase | 2-Oxoglutarate + L-Dopa ⇌ L-Glutamate + 3-(3,4-Dihydroxyphenyl)pyruvate | cytosol | 2.6.1.49 | gnl_DSMZ_unitig_0_quiver_consensus_1266793_1265372 or gnl_DSMZ_unitig_0_quiver_consensus_1271605_1270172 or gnl_DSMZ_unitig_0_quiver_consensus_2336076_2337554 or gnl_DSMZ_unitig_0_quiver_consensus_240730_242166 or gnl_DSMZ_unitig_0_quiver_consensus_2675802_2677316 or gnl_DSMZ_unitig_0_quiver_consensus_3129301_3130752 or gnl_DSMZ_unitig_0_quiver_consensus_3474543_3475964 or gnl_DSMZ_unitig_0_quiver_consensus_3929091_3930542 or gnl_DSMZ_unitig_0_quiver_consensus_398736_397270 or gnl_DSMZ_unitig_0_quiver_consensus_4062040_4060589 or gnl_DSMZ_unitig_0_quiver_consensus_4098407_4096932 or gnl_DSMZ_unitig_0_quiver_consensus_4192410_4190968 or gnl_DSMZ_unitig_0_quiver_consensus_4339056_4340540 or gnl_DSMZ_unitig_0_quiver_consensus_5575893_5574448 or gnl_DSMZ_unitig_0_quiver_consensus_5932829_5931387 or gnl_DSMZ_unitig_0_quiver_consensus_6231957_6233459 or gnl_DSMZ_unitig_0_quiver_consensus_6529508_6530965 or gnl_DSMZ_unitig_0_quiver_consensus_6859512_6858040 | -
4-hydroxyphenyllactate:NAD+ oxidoreductase | NAD + HPL ⇌ H+ + NADH + p-hydroxyphenylpyruvate | cytosol | 1.1.1.110, 1.1.1.222 | gnl_DSMZ_unitig_0_quiver_consensus_5118263_5119129 | -
4-Hydroxyphenyllactate:NADP+ oxidoreductase | NADP + HPL ⇌ H+ + NADPH + p-hydroxyphenylpyruvate | cytosol | 1.1.1.110, 1.1.1.222 | gnl_DSMZ_unitig_0_quiver_consensus_5118263_5119129 | -

Genes: gnl_DSMZ_unitig_0_quiver_consensus_5118263_5119129, gnl_DSMZ_unitig_0_quiver_consensus_1266793_1265372, gnl_DSMZ_unitig_0_quiver_consensus_1271605_1270172, gnl_DSMZ_unitig_0_quiver_consensus_2336076_2337554, gnl_DSMZ_unitig_0_quiver_consensus_240730_242166, gnl_DSMZ_unitig_0_quiver_consensus_2675802_2677316, gnl_DSMZ_unitig_0_quiver_consensus_3129301_3130752, gnl_DSMZ_unitig_0_quiver_consensus_3474543_3475964, gnl_DSMZ_unitig_0_quiver_consensus_3929091_3930542, gnl_DSMZ_unitig_0_quiver_consensus_398736_397270, gnl_DSMZ_unitig_0_quiver_consensus_4062040_4060589, gnl_DSMZ_unitig_0_quiver_consensus_4098407_4096932, gnl_DSMZ_unitig_0_quiver_consensus_4192410_4190968, gnl_DSMZ_unitig_0_quiver_consensus_4339056_4340540, gnl_DSMZ_unitig_0_quiver_consensus_5575893_5574448, gnl_DSMZ_unitig_0_quiver_consensus_5932829_5931387, gnl_DSMZ_unitig_0_quiver_consensus_6231957_6233459, gnl_DSMZ_unitig_0_quiver_consensus_6529508_6530965, gnl_DSMZ_unitig_0_quiver_consensus_6859512_6858040